ecYeast9-basic (HanhanXioyoge/ECOMAP): Reactions with no subsystem (part 9 of 18)
Organism: Saccharomyces cerevisiae S288C
3087 reactions and 883 genes.

reaction | equation | compartment | EC | gene rule | PMID
r_2980: PC (1-16:0, 2-16:1) diacylglycerol (1-16:0, 2-18:1) acyltransferase, ER membrane | diglyceride (1-16:0, 2-18:1) + phosphatidylcholine (1-16:0, 2-16:1) => triglyceride (1-16:0, 2-18:1, 3-16:1) + 1-acylglycerophosphocholine (16:0) | endoplasmic reticulum membrane | 2.3.1.158 | LRO1 | -
r_2988_REV: PC (1-16:0, 2-16:1) diacylglycerol (1-16:1, 2-18:1) acyltransferase, ER membrane (reversible) | triglyceride (1-16:1, 2-18:1, 3-16:1) + 1-acylglycerophosphocholine (16:0) => diglyceride (1-16:1, 2-18:1) + phosphatidylcholine (1-16:0, 2-16:1) | endoplasmic reticulum membrane | 2.3.1.158 | LRO1 | -
r_2371: diacylglycerol acyltransferase (1-16:1, 2-18:1, 3-16:0), ER membrane | palmitoyl-CoA + diglyceride (1-16:1, 2-18:1) => CoA + triglyceride (1-16:1, 2-18:1, 3-16:0) | endoplasmic reticulum membrane | 2.3.1.20, 2.3.1.22, 2.3.1.26 | ARE1 or ARE2 or DGA1 | -
r_2379: diacylglycerol acyltransferase (1-16:1, 2-18:1, 3-16:1), ER membrane | palmitoleoyl-CoA(4-) + diglyceride (1-16:1, 2-18:1) => CoA + triglyceride (1-16:1, 2-18:1, 3-16:1) | endoplasmic reticulum membrane | 2.3.1.20, 2.3.1.22, 2.3.1.26 | ARE1 or ARE2 or DGA1 | -
r_2924_REV: PE (1-16:0, 2-16:1) diacylglycerol (1-16:1, 2-18:1) acyltransferase, ER membrane (reversible) | triglyceride (1-16:1, 2-18:1, 3-16:1) + 1-acylglycerophosphoethanolamine (16:0) => diglyceride (1-16:1, 2-18:1) + phosphatidylethanolamine (1-16:0, 2-16:1) | endoplasmic reticulum membrane | 2.3.1.158 | LRO1 | -
r_2387: diacylglycerol acyltransferase (1-16:1, 2-18:1, 3-18:0), ER membrane | stearoyl-CoA + diglyceride (1-16:1, 2-18:1) => CoA + triglyceride (1-16:1, 2-18:1, 3-18:0) | endoplasmic reticulum membrane | 2.3.1.20, 2.3.1.22, 2.3.1.26 | ARE1 or ARE2 or DGA1 | -
r_2395: diacylglycerol acyltransferase (1-16:1, 2-18:1, 3-18:1), ER membrane | oleoyl-CoA + diglyceride (1-16:1, 2-18:1) => CoA + triglyceride (1-16:1, 2-18:1, 3-18:1) | endoplasmic reticulum membrane | 2.3.1.20, 2.3.1.22, 2.3.1.26 | ARE1 or ARE2 or DGA1 | -
r_2928_REV: PE (1-16:0, 2-18:1) diacylglycerol (1-16:1, 2-18:1) acyltransferase, ER membrane (reversible) | triglyceride (1-16:1, 2-18:1, 3-18:1) + 1-acylglycerophosphoethanolamine (16:0) => diglyceride (1-16:1, 2-18:1) + phosphatidylethanolamine (1-16:0, 2-18:1) | endoplasmic reticulum membrane | 2.3.1.158 | LRO1 | -
r_2517: DAG kinase (1-16:1, 2-18:1), ER membrane | H+ + diglyceride (1-16:1, 2-18:1) + CTP => phosphatidate (1-16:1, 2-18:1) + CDP | endoplasmic reticulum membrane | 2.7.1.174 | DGK1 | -
r_2347: PA phosphatase (1-16:1, 2-18:1), ER membrane | H2O + phosphatidate (1-16:1, 2-18:1) => 2 H+ + phosphate + diglyceride (1-16:1, 2-18:1) | endoplasmic reticulum membrane | 3.1.3.4 | PAH1 | -
r_2525: ethanolaminephosphotransferase (1-16:1, 2-18:1), ER membrane | diglyceride (1-16:1, 2-18:1) + CDP-ethanolamine => H+ + CMP + phosphatidylethanolamine (1-16:1, 2-18:1) | endoplasmic reticulum membrane | 2.7.8.1, 2.7.8.2 | EPT1 | -
r_2493: PE methyltransferase (1-16:1, 2-18:1), ER membrane | S-adenosyl-L-methionine + phosphatidylethanolamine (1-16:1, 2-18:1) => H+ + S-adenosyl-L-homocysteine + phosphatidyl-N-methylethanolamine (1-16:1, 2-18:1) | endoplasmic reticulum membrane | 2.1.1.17, 2.1.1.71 | CHO2 | -
r_2501: phosphatidyl-N-methylethanolamine methyltransferase (1-16:1, 2-18:1), ER membrane | S-adenosyl-L-methionine + phosphatidyl-N-methylethanolamine (1-16:1, 2-18:1) => H+ + S-adenosyl-L-homocysteine + phosphatidyl-N,N-dimethylethanolamine (1-16:1, 2-18:1) | endoplasmic reticulum membrane | 2.1.1.17, 2.1.1.71 | OPI3 | -
r_2509: phosphatidyl-N,N-dimethylethanolamine methyltransferase (1-16:1, 2-18:1), ER membrane | S-adenosyl-L-methionine + phosphatidyl-N,N-dimethylethanolamine (1-16:1, 2-18:1) => H+ + S-adenosyl-L-homocysteine + phosphatidylcholine (1-16:1, 2-18:1) | endoplasmic reticulum membrane | 2.1.1.17, 2.1.1.71 | OPI3 | -
r_2985: PC (1-16:1, 2-18:1) diacylglycerol (1-16:0, 2-18:1) acyltransferase, ER membrane | diglyceride (1-16:0, 2-18:1) + phosphatidylcholine (1-16:1, 2-18:1) => triglyceride (1-16:0, 2-18:1, 3-18:1) + 1-acylglycerophosphocholine (16:1) | endoplasmic reticulum membrane | 2.3.1.158 | LRO1 | -
r_2985_REV: PC (1-16:1, 2-18:1) diacylglycerol (1-16:0, 2-18:1) acyltransferase, ER membrane (reversible) | triglyceride (1-16:0, 2-18:1, 3-18:1) + 1-acylglycerophosphocholine (16:1) => diglyceride (1-16:0, 2-18:1) + phosphatidylcholine (1-16:1, 2-18:1) | endoplasmic reticulum membrane | 2.3.1.158 | LRO1 | -
r_2981: PC (1-16:1, 2-16:1) diacylglycerol (1-16:0, 2-18:1) acyltransferase, ER membrane | diglyceride (1-16:0, 2-18:1) + phosphatidylcholine (1-16:1, 2-16:1) => triglyceride (1-16:0, 2-18:1, 3-16:1) + 1-acylglycerophosphocholine (16:1) | endoplasmic reticulum membrane | 2.3.1.158 | LRO1 | -
r_2989_REV: PC (1-16:1, 2-16:1) diacylglycerol (1-16:1, 2-18:1) acyltransferase, ER membrane (reversible) | triglyceride (1-16:1, 2-18:1, 3-16:1) + 1-acylglycerophosphocholine (16:1) => diglyceride (1-16:1, 2-18:1) + phosphatidylcholine (1-16:1, 2-16:1) | endoplasmic reticulum membrane | 2.3.1.158 | LRO1 | -
r_2533: cholinephosphotransferase (1-16:1, 2-18:1), ER membrane | diglyceride (1-16:1, 2-18:1) + CDP-choline => H+ + CMP + phosphatidylcholine (1-16:1, 2-18:1) | endoplasmic reticulum membrane | 2.7.8.1, 2.7.8.2 | EPT1 or CPT1 | -
r_2993: PC (1-16:1, 2-18:1) diacylglycerol (1-16:1, 2-18:1) acyltransferase, ER membrane | diglyceride (1-16:1, 2-18:1) + phosphatidylcholine (1-16:1, 2-18:1) => triglyceride (1-16:1, 2-18:1, 3-18:1) + 1-acylglycerophosphocholine (16:1) | endoplasmic reticulum membrane | 2.3.1.158 | LRO1 | -
r_2929_REV: PE (1-16:1, 2-18:1) diacylglycerol (1-16:1, 2-18:1) acyltransferase, ER membrane (reversible) | triglyceride (1-16:1, 2-18:1, 3-18:1) + 1-acylglycerophosphoethanolamine (16:1) => diglyceride (1-16:1, 2-18:1) + phosphatidylethanolamine (1-16:1, 2-18:1) | endoplasmic reticulum membrane | 2.3.1.158 | LRO1 | -
r_2924: PE (1-16:0, 2-16:1) diacylglycerol (1-16:1, 2-18:1) acyltransferase, ER membrane | diglyceride (1-16:1, 2-18:1) + phosphatidylethanolamine (1-16:0, 2-16:1) => triglyceride (1-16:1, 2-18:1, 3-16:1) + 1-acylglycerophosphoethanolamine (16:0) | endoplasmic reticulum membrane | 2.3.1.158 | LRO1 | -
r_2925_REV: PE (1-16:1, 2-16:1) diacylglycerol (1-16:1, 2-18:1) acyltransferase, ER membrane (reversible) | triglyceride (1-16:1, 2-18:1, 3-16:1) + 1-acylglycerophosphoethanolamine (16:1) => diglyceride (1-16:1, 2-18:1) + phosphatidylethanolamine (1-16:1, 2-16:1) | endoplasmic reticulum membrane | 2.3.1.158 | LRO1 | -
r_2925: PE (1-16:1, 2-16:1) diacylglycerol (1-16:1, 2-18:1) acyltransferase, ER membrane | diglyceride (1-16:1, 2-18:1) + phosphatidylethanolamine (1-16:1, 2-16:1) => triglyceride (1-16:1, 2-18:1, 3-16:1) + 1-acylglycerophosphoethanolamine (16:1) | endoplasmic reticulum membrane | 2.3.1.158 | LRO1 | -
r_2926_REV: PE (1-18:0, 2-16:1) diacylglycerol (1-16:1, 2-18:1) acyltransferase, ER membrane (reversible) | triglyceride (1-16:1, 2-18:1, 3-16:1) + 1-acylglycerophosphoethanolamine (18:0) => diglyceride (1-16:1, 2-18:1) + phosphatidylethanolamine (1-18:0, 2-16:1) | endoplasmic reticulum membrane | 2.3.1.158 | LRO1 | -
r_2926: PE (1-18:0, 2-16:1) diacylglycerol (1-16:1, 2-18:1) acyltransferase, ER membrane | diglyceride (1-16:1, 2-18:1) + phosphatidylethanolamine (1-18:0, 2-16:1) => triglyceride (1-16:1, 2-18:1, 3-16:1) + 1-acylglycerophosphoethanolamine (18:0) | endoplasmic reticulum membrane | 2.3.1.158 | LRO1 | -
r_2927_REV: PE (1-18:1, 2-16:1) diacylglycerol (1-16:1, 2-18:1) acyltransferase, ER membrane (reversible) | triglyceride (1-16:1, 2-18:1, 3-16:1) + 1-acylglycerophosphoethanolamine (18:1) => diglyceride (1-16:1, 2-18:1) + phosphatidylethanolamine (1-18:1, 2-16:1) | endoplasmic reticulum membrane | 2.3.1.158 | LRO1 | -
r_2927: PE (1-18:1, 2-16:1) diacylglycerol (1-16:1, 2-18:1) acyltransferase, ER membrane | diglyceride (1-16:1, 2-18:1) + phosphatidylethanolamine (1-18:1, 2-16:1) => triglyceride (1-16:1, 2-18:1, 3-16:1) + 1-acylglycerophosphoethanolamine (18:1) | endoplasmic reticulum membrane | 2.3.1.158 | LRO1 | -
r_2990_REV: PC (1-18:0, 2-16:1) diacylglycerol (1-16:1, 2-18:1) acyltransferase, ER membrane (reversible) | triglyceride (1-16:1, 2-18:1, 3-16:1) + 1-acylglycerophosphocholine (18:0) => diglyceride (1-16:1, 2-18:1) + phosphatidylcholine (1-18:0, 2-16:1) | endoplasmic reticulum membrane | 2.3.1.158 | LRO1 | -
r_2928: PE (1-16:0, 2-18:1) diacylglycerol (1-16:1, 2-18:1) acyltransferase, ER membrane | diglyceride (1-16:1, 2-18:1) + phosphatidylethanolamine (1-16:0, 2-18:1) => triglyceride (1-16:1, 2-18:1, 3-18:1) + 1-acylglycerophosphoethanolamine (16:0) | endoplasmic reticulum membrane | 2.3.1.158 | LRO1 | -
r_2930_REV: PE (1-18:0, 2-18:1) diacylglycerol (1-16:1, 2-18:1) acyltransferase, ER membrane (reversible) | triglyceride (1-16:1, 2-18:1, 3-18:1) + 1-acylglycerophosphoethanolamine (18:0) => diglyceride (1-16:1, 2-18:1) + phosphatidylethanolamine (1-18:0, 2-18:1) | endoplasmic reticulum membrane | 2.3.1.158 | LRO1 | -
r_2929: PE (1-16:1, 2-18:1) diacylglycerol (1-16:1, 2-18:1) acyltransferase, ER membrane | diglyceride (1-16:1, 2-18:1) + phosphatidylethanolamine (1-16:1, 2-18:1) => triglyceride (1-16:1, 2-18:1, 3-18:1) + 1-acylglycerophosphoethanolamine (16:1) | endoplasmic reticulum membrane | 2.3.1.158 | LRO1 | -
r_2931_REV: PE (1-18:1, 2-18:1) diacylglycerol (1-16:1, 2-18:1) acyltransferase, ER membrane (reversible) | triglyceride (1-16:1, 2-18:1, 3-18:1) + 1-acylglycerophosphoethanolamine (18:1) => diglyceride (1-16:1, 2-18:1) + phosphatidylethanolamine (1-18:1, 2-18:1) | endoplasmic reticulum membrane | 2.3.1.158 | LRO1 | -
r_2930: PE (1-18:0, 2-18:1) diacylglycerol (1-16:1, 2-18:1) acyltransferase, ER membrane | diglyceride (1-16:1, 2-18:1) + phosphatidylethanolamine (1-18:0, 2-18:1) => triglyceride (1-16:1, 2-18:1, 3-18:1) + 1-acylglycerophosphoethanolamine (18:0) | endoplasmic reticulum membrane | 2.3.1.158 | LRO1 | -
r_2992_REV: PC (1-16:0, 2-18:1) diacylglycerol (1-16:1, 2-18:1) acyltransferase, ER membrane (reversible) | triglyceride (1-16:1, 2-18:1, 3-18:1) + 1-acylglycerophosphocholine (16:0) => diglyceride (1-16:1, 2-18:1) + phosphatidylcholine (1-16:0, 2-18:1) | endoplasmic reticulum membrane | 2.3.1.158 | LRO1 | -
r_2931: PE (1-18:1, 2-18:1) diacylglycerol (1-16:1, 2-18:1) acyltransferase, ER membrane | diglyceride (1-16:1, 2-18:1) + phosphatidylethanolamine (1-18:1, 2-18:1) => triglyceride (1-16:1, 2-18:1, 3-18:1) + 1-acylglycerophosphoethanolamine (18:1) | endoplasmic reticulum membrane | 2.3.1.158 | LRO1 | -
r_2993_REV: PC (1-16:1, 2-18:1) diacylglycerol (1-16:1, 2-18:1) acyltransferase, ER membrane (reversible) | triglyceride (1-16:1, 2-18:1, 3-18:1) + 1-acylglycerophosphocholine (16:1) => diglyceride (1-16:1, 2-18:1) + phosphatidylcholine (1-16:1, 2-18:1) | endoplasmic reticulum membrane | 2.3.1.158 | LRO1 | -
r_2988: PC (1-16:0, 2-16:1) diacylglycerol (1-16:1, 2-18:1) acyltransferase, ER membrane | diglyceride (1-16:1, 2-18:1) + phosphatidylcholine (1-16:0, 2-16:1) => triglyceride (1-16:1, 2-18:1, 3-16:1) + 1-acylglycerophosphocholine (16:0) | endoplasmic reticulum membrane | 2.3.1.158 | LRO1 | -
r_2991_REV: PC (1-18:1, 2-16:1) diacylglycerol (1-16:1, 2-18:1) acyltransferase, ER membrane (reversible) | triglyceride (1-16:1, 2-18:1, 3-16:1) + 1-acylglycerophosphocholine (18:1) => diglyceride (1-16:1, 2-18:1) + phosphatidylcholine (1-18:1, 2-16:1) | endoplasmic reticulum membrane | 2.3.1.158 | LRO1 | -
r_2989: PC (1-16:1, 2-16:1) diacylglycerol (1-16:1, 2-18:1) acyltransferase, ER membrane | diglyceride (1-16:1, 2-18:1) + phosphatidylcholine (1-16:1, 2-16:1) => triglyceride (1-16:1, 2-18:1, 3-16:1) + 1-acylglycerophosphocholine (16:1) | endoplasmic reticulum membrane | 2.3.1.158 | LRO1 | -
r_2997_REV: PC (1-16:1, 2-16:1) diacylglycerol (1-18:0, 2-18:1) acyltransferase, ER membrane (reversible) | triglyceride (1-18:0, 2-18:1, 3-16:1) + 1-acylglycerophosphocholine (16:1) => diglyceride (1-18:0, 2-18:1) + phosphatidylcholine (1-16:1, 2-16:1) | endoplasmic reticulum membrane | 2.3.1.158 | LRO1 | -
r_2373: diacylglycerol acyltransferase (1-18:0, 2-18:1, 3-16:0), ER membrane | palmitoyl-CoA + diglyceride (1-18:0, 2-18:1) => CoA + triglyceride (1-18:0, 2-18:1, 3-16:0) | endoplasmic reticulum membrane | 2.3.1.20, 2.3.1.22, 2.3.1.26 | ARE1 or ARE2 or DGA1 | -
r_2381: diacylglycerol acyltransferase (1-18:0, 2-18:1, 3-16:1), ER membrane | palmitoleoyl-CoA(4-) + diglyceride (1-18:0, 2-18:1) => CoA + triglyceride (1-18:0, 2-18:1, 3-16:1) | endoplasmic reticulum membrane | 2.3.1.20, 2.3.1.22, 2.3.1.26 | ARE1 or ARE2 or DGA1 | -
r_2932_REV: PE (1-16:0, 2-16:1) diacylglycerol (1-18:0, 2-18:1) acyltransferase, ER membrane (reversible) | triglyceride (1-18:0, 2-18:1, 3-16:1) + 1-acylglycerophosphoethanolamine (16:0) => diglyceride (1-18:0, 2-18:1) + phosphatidylethanolamine (1-16:0, 2-16:1) | endoplasmic reticulum membrane | 2.3.1.158 | LRO1 | -
r_2389: diacylglycerol acyltransferase (1-18:0, 2-18:1, 3-18:0), ER membrane | stearoyl-CoA + diglyceride (1-18:0, 2-18:1) => CoA + triglyceride (1-18:0, 2-18:1, 3-18:0) | endoplasmic reticulum membrane | 2.3.1.20, 2.3.1.22, 2.3.1.26 | ARE1 or ARE2 or DGA1 | -
r_2397: diacylglycerol acyltransferase (1-18:0, 2-18:1, 3-18:1), ER membrane | oleoyl-CoA + diglyceride (1-18:0, 2-18:1) => CoA + triglyceride (1-18:0, 2-18:1, 3-18:1) | endoplasmic reticulum membrane | 2.3.1.20, 2.3.1.22, 2.3.1.26 | ARE1 or ARE2 or DGA1 | -
r_2936_REV: PE (1-16:0, 2-18:1) diacylglycerol (1-18:0, 2-18:1) acyltransferase, ER membrane (reversible) | triglyceride (1-18:0, 2-18:1, 3-18:1) + 1-acylglycerophosphoethanolamine (16:0) => diglyceride (1-18:0, 2-18:1) + phosphatidylethanolamine (1-16:0, 2-18:1) | endoplasmic reticulum membrane | 2.3.1.158 | LRO1 | -
r_2518: DAG kinase (1-18:0, 2-18:1), ER membrane | H+ + diglyceride (1-18:0, 2-18:1) + CTP => phosphatidate (1-18:0, 2-18:1) + CDP | endoplasmic reticulum membrane | 2.7.1.174 | DGK1 | -
r_2349: PA phosphatase (1-18:0, 2-18:1), ER membrane | H2O + phosphatidate (1-18:0, 2-18:1) => 2 H+ + phosphate + diglyceride (1-18:0, 2-18:1) | endoplasmic reticulum membrane | 3.1.3.4 | PAH1 | -
r_2526: ethanolaminephosphotransferase (1-18:0, 2-18:1), ER membrane | diglyceride (1-18:0, 2-18:1) + CDP-ethanolamine => H+ + CMP + phosphatidylethanolamine (1-18:0, 2-18:1) | endoplasmic reticulum membrane | 2.7.8.1, 2.7.8.2 | EPT1 | -
r_2494: PE methyltransferase (1-18:0, 2-18:1), ER membrane | S-adenosyl-L-methionine + phosphatidylethanolamine (1-18:0, 2-18:1) => H+ + S-adenosyl-L-homocysteine + phosphatidyl-N-methylethanolamine (1-18:0, 2-18:1) | endoplasmic reticulum membrane | 2.1.1.17, 2.1.1.71 | CHO2 | -
r_2502: phosphatidyl-N-methylethanolamine methyltransferase (1-18:0, 2-18:1), ER membrane | S-adenosyl-L-methionine + phosphatidyl-N-methylethanolamine (1-18:0, 2-18:1) => H+ + S-adenosyl-L-homocysteine + phosphatidyl-N,N-dimethylethanolamine (1-18:0, 2-18:1) | endoplasmic reticulum membrane | 2.1.1.17, 2.1.1.71 | OPI3 | -
r_2510: phosphatidyl-N,N-dimethylethanolamine methyltransferase (1-18:0, 2-18:1), ER membrane | S-adenosyl-L-methionine + phosphatidyl-N,N-dimethylethanolamine (1-18:0, 2-18:1) => H+ + S-adenosyl-L-homocysteine + phosphatidylcholine (1-18:0, 2-18:1) | endoplasmic reticulum membrane | 2.1.1.17, 2.1.1.71 | OPI3 | -
r_2962: PC (1-18:0, 2-18:1) diacylglycerol (1-16:1, 2-16:1) acyltransferase, ER membrane | diglyceride (1-16:1, 2-16:1) + phosphatidylcholine (1-18:0, 2-18:1) => triglyceride (1-16:1, 2-16:1, 3-18:1) + 1-acylglycerophosphocholine (18:0) | endoplasmic reticulum membrane | 2.3.1.158 | LRO1 | -
r_2986_REV: PC (1-18:0, 2-18:1) diacylglycerol (1-16:0, 2-18:1) acyltransferase, ER membrane (reversible) | triglyceride (1-16:0, 2-18:1, 3-18:1) + 1-acylglycerophosphocholine (18:0) => diglyceride (1-16:0, 2-18:1) + phosphatidylcholine (1-18:0, 2-18:1) | endoplasmic reticulum membrane | 2.3.1.158 | LRO1 | -
r_2982: PC (1-18:0, 2-16:1) diacylglycerol (1-16:0, 2-18:1) acyltransferase, ER membrane | diglyceride (1-16:0, 2-18:1) + phosphatidylcholine (1-18:0, 2-16:1) => triglyceride (1-16:0, 2-18:1, 3-16:1) + 1-acylglycerophosphocholine (18:0) | endoplasmic reticulum membrane | 2.3.1.158 | LRO1 | -
r_2994_REV: PC (1-18:0, 2-18:1) diacylglycerol (1-16:1, 2-18:1) acyltransferase, ER membrane (reversible) | triglyceride (1-16:1, 2-18:1, 3-18:1) + 1-acylglycerophosphocholine (18:0) => diglyceride (1-16:1, 2-18:1) + phosphatidylcholine (1-18:0, 2-18:1) | endoplasmic reticulum membrane | 2.3.1.158 | LRO1 | -
r_2990: PC (1-18:0, 2-16:1) diacylglycerol (1-16:1, 2-18:1) acyltransferase, ER membrane | diglyceride (1-16:1, 2-18:1) + phosphatidylcholine (1-18:0, 2-16:1) => triglyceride (1-16:1, 2-18:1, 3-16:1) + 1-acylglycerophosphocholine (18:0) | endoplasmic reticulum membrane | 2.3.1.158 | LRO1 | -
r_2998_REV: PC (1-18:0, 2-16:1) diacylglycerol (1-18:0, 2-18:1) acyltransferase, ER membrane (reversible) | triglyceride (1-18:0, 2-18:1, 3-16:1) + 1-acylglycerophosphocholine (18:0) => diglyceride (1-18:0, 2-18:1) + phosphatidylcholine (1-18:0, 2-16:1) | endoplasmic reticulum membrane | 2.3.1.158 | LRO1 | -
r_2534: cholinephosphotransferase (1-18:0, 2-18:1), ER membrane | diglyceride (1-18:0, 2-18:1) + CDP-choline => H+ + CMP + phosphatidylcholine (1-18:0, 2-18:1) | endoplasmic reticulum membrane | 2.7.8.1, 2.7.8.2 | EPT1 or CPT1 | -
r_2986: PC (1-18:0, 2-18:1) diacylglycerol (1-16:0, 2-18:1) acyltransferase, ER membrane | diglyceride (1-16:0, 2-18:1) + phosphatidylcholine (1-18:0, 2-18:1) => triglyceride (1-16:0, 2-18:1, 3-18:1) + 1-acylglycerophosphocholine (18:0) | endoplasmic reticulum membrane | 2.3.1.158 | LRO1 | -
r_2987_REV: PC (1-18:1, 2-18:1) diacylglycerol (1-16:0, 2-18:1) acyltransferase, ER membrane (reversible) | triglyceride (1-16:0, 2-18:1, 3-18:1) + 1-acylglycerophosphocholine (18:1) => diglyceride (1-16:0, 2-18:1) + phosphatidylcholine (1-18:1, 2-18:1) | endoplasmic reticulum membrane | 2.3.1.158 | LRO1 | -
r_2983: PC (1-18:1, 2-16:1) diacylglycerol (1-16:0, 2-18:1) acyltransferase, ER membrane | diglyceride (1-16:0, 2-18:1) + phosphatidylcholine (1-18:1, 2-16:1) => triglyceride (1-16:0, 2-18:1, 3-16:1) + 1-acylglycerophosphocholine (18:1) | endoplasmic reticulum membrane | 2.3.1.158 | LRO1 | -
r_2995_REV: PC (1-18:1, 2-18:1) diacylglycerol (1-16:1, 2-18:1) acyltransferase, ER membrane (reversible) | triglyceride (1-16:1, 2-18:1, 3-18:1) + 1-acylglycerophosphocholine (18:1) => diglyceride (1-16:1, 2-18:1) + phosphatidylcholine (1-18:1, 2-18:1) | endoplasmic reticulum membrane | 2.3.1.158 | LRO1 | -
r_2991: PC (1-18:1, 2-16:1) diacylglycerol (1-16:1, 2-18:1) acyltransferase, ER membrane | diglyceride (1-16:1, 2-18:1) + phosphatidylcholine (1-18:1, 2-16:1) => triglyceride (1-16:1, 2-18:1, 3-16:1) + 1-acylglycerophosphocholine (18:1) | endoplasmic reticulum membrane | 2.3.1.158 | LRO1 | -
r_2999_REV: PC (1-18:1, 2-16:1) diacylglycerol (1-18:0, 2-18:1) acyltransferase, ER membrane (reversible) | triglyceride (1-18:0, 2-18:1, 3-16:1) + 1-acylglycerophosphocholine (18:1) => diglyceride (1-18:0, 2-18:1) + phosphatidylcholine (1-18:1, 2-16:1) | endoplasmic reticulum membrane | 2.3.1.158 | LRO1 | -
r_2932: PE (1-16:0, 2-16:1) diacylglycerol (1-18:0, 2-18:1) acyltransferase, ER membrane | diglyceride (1-18:0, 2-18:1) + phosphatidylethanolamine (1-16:0, 2-16:1) => triglyceride (1-18:0, 2-18:1, 3-16:1) + 1-acylglycerophosphoethanolamine (16:0) | endoplasmic reticulum membrane | 2.3.1.158 | LRO1 | -
r_2933_REV: PE (1-16:1, 2-16:1) diacylglycerol (1-18:0, 2-18:1) acyltransferase, ER membrane (reversible) | triglyceride (1-18:0, 2-18:1, 3-16:1) + 1-acylglycerophosphoethanolamine (16:1) => diglyceride (1-18:0, 2-18:1) + phosphatidylethanolamine (1-16:1, 2-16:1) | endoplasmic reticulum membrane | 2.3.1.158 | LRO1 | -
r_2933: PE (1-16:1, 2-16:1) diacylglycerol (1-18:0, 2-18:1) acyltransferase, ER membrane | diglyceride (1-18:0, 2-18:1) + phosphatidylethanolamine (1-16:1, 2-16:1) => triglyceride (1-18:0, 2-18:1, 3-16:1) + 1-acylglycerophosphoethanolamine (16:1) | endoplasmic reticulum membrane | 2.3.1.158 | LRO1 | -
r_2934_REV: PE (1-18:0, 2-16:1) diacylglycerol (1-18:0, 2-18:1) acyltransferase, ER membrane (reversible) | triglyceride (1-18:0, 2-18:1, 3-16:1) + 1-acylglycerophosphoethanolamine (18:0) => diglyceride (1-18:0, 2-18:1) + phosphatidylethanolamine (1-18:0, 2-16:1) | endoplasmic reticulum membrane | 2.3.1.158 | LRO1 | -
r_2934: PE (1-18:0, 2-16:1) diacylglycerol (1-18:0, 2-18:1) acyltransferase, ER membrane | diglyceride (1-18:0, 2-18:1) + phosphatidylethanolamine (1-18:0, 2-16:1) => triglyceride (1-18:0, 2-18:1, 3-16:1) + 1-acylglycerophosphoethanolamine (18:0) | endoplasmic reticulum membrane | 2.3.1.158 | LRO1 | -
r_2935_REV: PE (1-18:1, 2-16:1) diacylglycerol (1-18:0, 2-18:1) acyltransferase, ER membrane (reversible) | triglyceride (1-18:0, 2-18:1, 3-16:1) + 1-acylglycerophosphoethanolamine (18:1) => diglyceride (1-18:0, 2-18:1) + phosphatidylethanolamine (1-18:1, 2-16:1) | endoplasmic reticulum membrane | 2.3.1.158 | LRO1 | -
r_2935: PE (1-18:1, 2-16:1) diacylglycerol (1-18:0, 2-18:1) acyltransferase, ER membrane | diglyceride (1-18:0, 2-18:1) + phosphatidylethanolamine (1-18:1, 2-16:1) => triglyceride (1-18:0, 2-18:1, 3-16:1) + 1-acylglycerophosphoethanolamine (18:1) | endoplasmic reticulum membrane | 2.3.1.158 | LRO1 | -
r_2996_REV: PC (1-16:0, 2-16:1) diacylglycerol (1-18:0, 2-18:1) acyltransferase, ER membrane (reversible) | triglyceride (1-18:0, 2-18:1, 3-16:1) + 1-acylglycerophosphocholine (16:0) => diglyceride (1-18:0, 2-18:1) + phosphatidylcholine (1-16:0, 2-16:1) | endoplasmic reticulum membrane | 2.3.1.158 | LRO1 | -
r_2936: PE (1-16:0, 2-18:1) diacylglycerol (1-18:0, 2-18:1) acyltransferase, ER membrane | diglyceride (1-18:0, 2-18:1) + phosphatidylethanolamine (1-16:0, 2-18:1) => triglyceride (1-18:0, 2-18:1, 3-18:1) + 1-acylglycerophosphoethanolamine (16:0) | endoplasmic reticulum membrane | 2.3.1.158 | LRO1 | -
r_2937_REV: PE (1-16:1, 2-18:1) diacylglycerol (1-18:0, 2-18:1) acyltransferase, ER membrane (reversible) | triglyceride (1-18:0, 2-18:1, 3-18:1) + 1-acylglycerophosphoethanolamine (16:1) => diglyceride (1-18:0, 2-18:1) + phosphatidylethanolamine (1-16:1, 2-18:1) | endoplasmic reticulum membrane | 2.3.1.158 | LRO1 | -
r_2937: PE (1-16:1, 2-18:1) diacylglycerol (1-18:0, 2-18:1) acyltransferase, ER membrane | diglyceride (1-18:0, 2-18:1) + phosphatidylethanolamine (1-16:1, 2-18:1) => triglyceride (1-18:0, 2-18:1, 3-18:1) + 1-acylglycerophosphoethanolamine (16:1) | endoplasmic reticulum membrane | 2.3.1.158 | LRO1 | -
r_2938_REV: PE (1-18:0, 2-18:1) diacylglycerol (1-18:0, 2-18:1) acyltransferase, ER membrane (reversible) | triglyceride (1-18:0, 2-18:1, 3-18:1) + 1-acylglycerophosphoethanolamine (18:0) => diglyceride (1-18:0, 2-18:1) + phosphatidylethanolamine (1-18:0, 2-18:1) | endoplasmic reticulum membrane | 2.3.1.158 | LRO1 | -
r_2938: PE (1-18:0, 2-18:1) diacylglycerol (1-18:0, 2-18:1) acyltransferase, ER membrane | diglyceride (1-18:0, 2-18:1) + phosphatidylethanolamine (1-18:0, 2-18:1) => triglyceride (1-18:0, 2-18:1, 3-18:1) + 1-acylglycerophosphoethanolamine (18:0) | endoplasmic reticulum membrane | 2.3.1.158 | LRO1 | -
r_2939_REV: PE (1-18:1, 2-18:1) diacylglycerol (1-18:0, 2-18:1) acyltransferase, ER membrane (reversible) | triglyceride (1-18:0, 2-18:1, 3-18:1) + 1-acylglycerophosphoethanolamine (18:1) => diglyceride (1-18:0, 2-18:1) + phosphatidylethanolamine (1-18:1, 2-18:1) | endoplasmic reticulum membrane | 2.3.1.158 | LRO1 | -
r_2939: PE (1-18:1, 2-18:1) diacylglycerol (1-18:0, 2-18:1) acyltransferase, ER membrane | diglyceride (1-18:0, 2-18:1) + phosphatidylethanolamine (1-18:1, 2-18:1) => triglyceride (1-18:0, 2-18:1, 3-18:1) + 1-acylglycerophosphoethanolamine (18:1) | endoplasmic reticulum membrane | 2.3.1.158 | LRO1 | -
r_3000_REV: PC (1-16:0, 2-18:1) diacylglycerol (1-18:0, 2-18:1) acyltransferase, ER membrane (reversible) | triglyceride (1-18:0, 2-18:1, 3-18:1) + 1-acylglycerophosphocholine (16:0) => diglyceride (1-18:0, 2-18:1) + phosphatidylcholine (1-16:0, 2-18:1) | endoplasmic reticulum membrane | 2.3.1.158 | LRO1 | -
r_2996: PC (1-16:0, 2-16:1) diacylglycerol (1-18:0, 2-18:1) acyltransferase, ER membrane | diglyceride (1-18:0, 2-18:1) + phosphatidylcholine (1-16:0, 2-16:1) => triglyceride (1-18:0, 2-18:1, 3-16:1) + 1-acylglycerophosphocholine (16:0) | endoplasmic reticulum membrane | 2.3.1.158 | LRO1 | -
r_3004_REV: PC (1-16:0, 2-16:1) diacylglycerol (1-18:1, 2-18:1) acyltransferase, ER membrane (reversible) | triglyceride (1-18:1, 2-18:1, 3-16:1) + 1-acylglycerophosphocholine (16:0) => diglyceride (1-18:1, 2-18:1) + phosphatidylcholine (1-16:0, 2-16:1) | endoplasmic reticulum membrane | 2.3.1.158 | LRO1 | -
r_2375: diacylglycerol acyltransferase (1-18:1, 2-18:1, 3-16:0), ER membrane | palmitoyl-CoA + diglyceride (1-18:1, 2-18:1) => CoA + triglyceride (1-18:1, 2-18:1, 3-16:0) | endoplasmic reticulum membrane | 2.3.1.20, 2.3.1.22, 2.3.1.26 | ARE1 or ARE2 or DGA1 | -
r_2383: diacylglycerol acyltransferase (1-18:1, 2-18:1, 3-16:1), ER membrane | palmitoleoyl-CoA(4-) + diglyceride (1-18:1, 2-18:1) => CoA + triglyceride (1-18:1, 2-18:1, 3-16:1) | endoplasmic reticulum membrane | 2.3.1.20, 2.3.1.22, 2.3.1.26 | ARE1 or ARE2 or DGA1 | -
r_2940_REV: PE (1-16:0, 2-16:1) diacylglycerol (1-18:1, 2-18:1) acyltransferase, ER membrane (reversible) | triglyceride (1-18:1, 2-18:1, 3-16:1) + 1-acylglycerophosphoethanolamine (16:0) => diglyceride (1-18:1, 2-18:1) + phosphatidylethanolamine (1-16:0, 2-16:1) | endoplasmic reticulum membrane | 2.3.1.158 | LRO1 | -
r_2391: diacylglycerol acyltransferase (1-18:1, 2-18:1, 3-18:0), ER membrane | stearoyl-CoA + diglyceride (1-18:1, 2-18:1) => CoA + triglyceride (1-18:1, 2-18:1, 3-18:0) | endoplasmic reticulum membrane | 2.3.1.20, 2.3.1.22, 2.3.1.26 | ARE1 or ARE2 or DGA1 | -
r_2399: diacylglycerol acyltransferase (1-18:1, 2-18:1, 3-18:1), ER membrane | oleoyl-CoA + diglyceride (1-18:1, 2-18:1) => CoA + triglyceride (1-18:1, 2-18:1, 3-18:1) | endoplasmic reticulum membrane | 2.3.1.20, 2.3.1.22, 2.3.1.26 | ARE1 or ARE2 or DGA1 | -
r_2944_REV: PE (1-16:0, 2-18:1) diacylglycerol (1-18:1, 2-18:1) acyltransferase, ER membrane (reversible) | triglyceride (1-18:1, 2-18:1, 3-18:1) + 1-acylglycerophosphoethanolamine (16:0) => diglyceride (1-18:1, 2-18:1) + phosphatidylethanolamine (1-16:0, 2-18:1) | endoplasmic reticulum membrane | 2.3.1.158 | LRO1 | -
r_2519: DAG kinase (1-18:1, 2-18:1), ER membrane | H+ + diglyceride (1-18:1, 2-18:1) + CTP => phosphatidate (1-18:1, 2-18:1) + CDP | endoplasmic reticulum membrane | 2.7.1.174 | DGK1 | -
r_2351: PA phosphatase (1-18:1, 2-18:1), ER membrane | H2O + phosphatidate (1-18:1, 2-18:1) => 2 H+ + phosphate + diglyceride (1-18:1, 2-18:1) | endoplasmic reticulum membrane | 3.1.3.4 | PAH1 | -
r_2527: ethanolaminephosphotransferase (1-18:1, 2-18:1), ER membrane | diglyceride (1-18:1, 2-18:1) + CDP-ethanolamine => H+ + CMP + phosphatidylethanolamine (1-18:1, 2-18:1) | endoplasmic reticulum membrane | 2.7.8.1, 2.7.8.2 | EPT1 | -
r_2495: PE methyltransferase (1-18:1, 2-18:1), ER membrane | S-adenosyl-L-methionine + phosphatidylethanolamine (1-18:1, 2-18:1) => H+ + S-adenosyl-L-homocysteine + phosphatidyl-N-methylethanolamine (1-18:1, 2-18:1) | endoplasmic reticulum membrane | 2.1.1.17, 2.1.1.71 | CHO2 | -
r_2503: phosphatidyl-N-methylethanolamine methyltransferase (1-18:1, 2-18:1), ER membrane | S-adenosyl-L-methionine + phosphatidyl-N-methylethanolamine (1-18:1, 2-18:1) => H+ + S-adenosyl-L-homocysteine + phosphatidyl-N,N-dimethylethanolamine (1-18:1, 2-18:1) | endoplasmic reticulum membrane | 2.1.1.17, 2.1.1.71 | OPI3 | -
r_2511: phosphatidyl-N,N-dimethylethanolamine methyltransferase (1-18:1, 2-18:1), ER membrane | S-adenosyl-L-methionine + phosphatidyl-N,N-dimethylethanolamine (1-18:1, 2-18:1) => H+ + S-adenosyl-L-homocysteine + phosphatidylcholine (1-18:1, 2-18:1) | endoplasmic reticulum membrane | 2.1.1.17, 2.1.1.71 | OPI3 | -
r_2955: PC (1-18:1, 2-18:1) diacylglycerol (1-16:0, 2-16:1) acyltransferase, ER membrane | diglyceride (1-16:0, 2-16:1) + phosphatidylcholine (1-18:1, 2-18:1) => triglyceride (1-16:0, 2-16:1, 3-18:1) + 1-acylglycerophosphocholine (18:1) | endoplasmic reticulum membrane | 2.3.1.158 | LRO1 | -
r_3003_REV: PC (1-18:1, 2-18:1) diacylglycerol (1-18:0, 2-18:1) acyltransferase, ER membrane (reversible) | triglyceride (1-18:0, 2-18:1, 3-18:1) + 1-acylglycerophosphocholine (18:1) => diglyceride (1-18:0, 2-18:1) + phosphatidylcholine (1-18:1, 2-18:1) | endoplasmic reticulum membrane | 2.3.1.158 | LRO1 | -
r_2997: PC (1-16:1, 2-16:1) diacylglycerol (1-18:0, 2-18:1) acyltransferase, ER membrane | diglyceride (1-18:0, 2-18:1) + phosphatidylcholine (1-16:1, 2-16:1) => triglyceride (1-18:0, 2-18:1, 3-16:1) + 1-acylglycerophosphocholine (16:1) | endoplasmic reticulum membrane | 2.3.1.158 | LRO1 | -
r_3001_REV: PC (1-16:1, 2-18:1) diacylglycerol (1-18:0, 2-18:1) acyltransferase, ER membrane (reversible) | triglyceride (1-18:0, 2-18:1, 3-18:1) + 1-acylglycerophosphocholine (16:1) => diglyceride (1-18:0, 2-18:1) + phosphatidylcholine (1-16:1, 2-18:1) | endoplasmic reticulum membrane | 2.3.1.158 | LRO1 | -
r_2998: PC (1-18:0, 2-16:1) diacylglycerol (1-18:0, 2-18:1) acyltransferase, ER membrane | diglyceride (1-18:0, 2-18:1) + phosphatidylcholine (1-18:0, 2-16:1) => triglyceride (1-18:0, 2-18:1, 3-16:1) + 1-acylglycerophosphocholine (18:0) | endoplasmic reticulum membrane | 2.3.1.158 | LRO1 | -
r_3002_REV: PC (1-18:0, 2-18:1) diacylglycerol (1-18:0, 2-18:1) acyltransferase, ER membrane (reversible) | triglyceride (1-18:0, 2-18:1, 3-18:1) + 1-acylglycerophosphocholine (18:0) => diglyceride (1-18:0, 2-18:1) + phosphatidylcholine (1-18:0, 2-18:1) | endoplasmic reticulum membrane | 2.3.1.158 | LRO1 | -
r_2999: PC (1-18:1, 2-16:1) diacylglycerol (1-18:0, 2-18:1) acyltransferase, ER membrane | diglyceride (1-18:0, 2-18:1) + phosphatidylcholine (1-18:1, 2-16:1) => triglyceride (1-18:0, 2-18:1, 3-16:1) + 1-acylglycerophosphocholine (18:1) | endoplasmic reticulum membrane | 2.3.1.158 | LRO1 | -
r_3007_REV: PC (1-18:1, 2-16:1) diacylglycerol (1-18:1, 2-18:1) acyltransferase, ER membrane (reversible) | triglyceride (1-18:1, 2-18:1, 3-16:1) + 1-acylglycerophosphocholine (18:1) => diglyceride (1-18:1, 2-18:1) + phosphatidylcholine (1-18:1, 2-16:1) | endoplasmic reticulum membrane | 2.3.1.158 | LRO1 | -
r_2535: cholinephosphotransferase (1-18:1, 2-18:1), ER membrane | diglyceride (1-18:1, 2-18:1) + CDP-choline => H+ + CMP + phosphatidylcholine (1-18:1, 2-18:1) | endoplasmic reticulum membrane | 2.7.8.1, 2.7.8.2 | EPT1 or CPT1 | -
r_2963: PC (1-18:1, 2-18:1) diacylglycerol (1-16:1, 2-16:1) acyltransferase, ER membrane | diglyceride (1-16:1, 2-16:1) + phosphatidylcholine (1-18:1, 2-18:1) => triglyceride (1-16:1, 2-16:1, 3-18:1) + 1-acylglycerophosphocholine (18:1) | endoplasmic reticulum membrane | 2.3.1.158 | LRO1 | -
r_3011_REV: PC (1-18:1, 2-18:1) diacylglycerol (1-18:1, 2-18:1) acyltransferase, ER membrane (reversible) | triglyceride (1-18:1, 2-18:1, 3-18:1) + 1-acylglycerophosphocholine (18:1) => diglyceride (1-18:1, 2-18:1) + phosphatidylcholine (1-18:1, 2-18:1) | endoplasmic reticulum membrane | 2.3.1.158 | LRO1 | -
r_2940: PE (1-16:0, 2-16:1) diacylglycerol (1-18:1, 2-18:1) acyltransferase, ER membrane | diglyceride (1-18:1, 2-18:1) + phosphatidylethanolamine (1-16:0, 2-16:1) => triglyceride (1-18:1, 2-18:1, 3-16:1) + 1-acylglycerophosphoethanolamine (16:0) | endoplasmic reticulum membrane | 2.3.1.158 | LRO1 | -
r_2941_REV: PE (1-16:1, 2-16:1) diacylglycerol (1-18:1, 2-18:1) acyltransferase, ER membrane (reversible) | triglyceride (1-18:1, 2-18:1, 3-16:1) + 1-acylglycerophosphoethanolamine (16:1) => diglyceride (1-18:1, 2-18:1) + phosphatidylethanolamine (1-16:1, 2-16:1) | endoplasmic reticulum membrane | 2.3.1.158 | LRO1 | -
r_2941: PE (1-16:1, 2-16:1) diacylglycerol (1-18:1, 2-18:1) acyltransferase, ER membrane | diglyceride (1-18:1, 2-18:1) + phosphatidylethanolamine (1-16:1, 2-16:1) => triglyceride (1-18:1, 2-18:1, 3-16:1) + 1-acylglycerophosphoethanolamine (16:1) | endoplasmic reticulum membrane | 2.3.1.158 | LRO1 | -
r_2942_REV: PE (1-18:0, 2-16:1) diacylglycerol (1-18:1, 2-18:1) acyltransferase, ER membrane (reversible) | triglyceride (1-18:1, 2-18:1, 3-16:1) + 1-acylglycerophosphoethanolamine (18:0) => diglyceride (1-18:1, 2-18:1) + phosphatidylethanolamine (1-18:0, 2-16:1) | endoplasmic reticulum membrane | 2.3.1.158 | LRO1 | -
r_2942: PE (1-18:0, 2-16:1) diacylglycerol (1-18:1, 2-18:1) acyltransferase, ER membrane | diglyceride (1-18:1, 2-18:1) + phosphatidylethanolamine (1-18:0, 2-16:1) => triglyceride (1-18:1, 2-18:1, 3-16:1) + 1-acylglycerophosphoethanolamine (18:0) | endoplasmic reticulum membrane | 2.3.1.158 | LRO1 | -
r_2943_REV: PE (1-18:1, 2-16:1) diacylglycerol (1-18:1, 2-18:1) acyltransferase, ER membrane (reversible) | triglyceride (1-18:1, 2-18:1, 3-16:1) + 1-acylglycerophosphoethanolamine (18:1) => diglyceride (1-18:1, 2-18:1) + phosphatidylethanolamine (1-18:1, 2-16:1) | endoplasmic reticulum membrane | 2.3.1.158 | LRO1 | -
r_2943: PE (1-18:1, 2-16:1) diacylglycerol (1-18:1, 2-18:1) acyltransferase, ER membrane | diglyceride (1-18:1, 2-18:1) + phosphatidylethanolamine (1-18:1, 2-16:1) => triglyceride (1-18:1, 2-18:1, 3-16:1) + 1-acylglycerophosphoethanolamine (18:1) | endoplasmic reticulum membrane | 2.3.1.158 | LRO1 | -
r_3005_REV: PC (1-16:1, 2-16:1) diacylglycerol (1-18:1, 2-18:1) acyltransferase, ER membrane (reversible) | triglyceride (1-18:1, 2-18:1, 3-16:1) + 1-acylglycerophosphocholine (16:1) => diglyceride (1-18:1, 2-18:1) + phosphatidylcholine (1-16:1, 2-16:1) | endoplasmic reticulum membrane | 2.3.1.158 | LRO1 | -
r_2944: PE (1-16:0, 2-18:1) diacylglycerol (1-18:1, 2-18:1) acyltransferase, ER membrane | diglyceride (1-18:1, 2-18:1) + phosphatidylethanolamine (1-16:0, 2-18:1) => triglyceride (1-18:1, 2-18:1, 3-18:1) + 1-acylglycerophosphoethanolamine (16:0) | endoplasmic reticulum membrane | 2.3.1.158 | LRO1 | -
r_2945_REV: PE (1-16:1, 2-18:1) diacylglycerol (1-18:1, 2-18:1) acyltransferase, ER membrane (reversible) | triglyceride (1-18:1, 2-18:1, 3-18:1) + 1-acylglycerophosphoethanolamine (16:1) => diglyceride (1-18:1, 2-18:1) + phosphatidylethanolamine (1-16:1, 2-18:1) | endoplasmic reticulum membrane | 2.3.1.158 | LRO1 | -
r_2945: PE (1-16:1, 2-18:1) diacylglycerol (1-18:1, 2-18:1) acyltransferase, ER membrane | diglyceride (1-18:1, 2-18:1) + phosphatidylethanolamine (1-16:1, 2-18:1) => triglyceride (1-18:1, 2-18:1, 3-18:1) + 1-acylglycerophosphoethanolamine (16:1) | endoplasmic reticulum membrane | 2.3.1.158 | LRO1 | -
r_2946_REV: PE (1-18:0, 2-18:1) diacylglycerol (1-18:1, 2-18:1) acyltransferase, ER membrane (reversible) | triglyceride (1-18:1, 2-18:1, 3-18:1) + 1-acylglycerophosphoethanolamine (18:0) => diglyceride (1-18:1, 2-18:1) + phosphatidylethanolamine (1-18:0, 2-18:1) | endoplasmic reticulum membrane | 2.3.1.158 | LRO1 | -
r_2946: PE (1-18:0, 2-18:1) diacylglycerol (1-18:1, 2-18:1) acyltransferase, ER membrane | diglyceride (1-18:1, 2-18:1) + phosphatidylethanolamine (1-18:0, 2-18:1) => triglyceride (1-18:1, 2-18:1, 3-18:1) + 1-acylglycerophosphoethanolamine (18:0) | endoplasmic reticulum membrane | 2.3.1.158 | LRO1 | -
r_2947_REV: PE (1-18:1, 2-18:1) diacylglycerol (1-18:1, 2-18:1) acyltransferase, ER membrane (reversible) | triglyceride (1-18:1, 2-18:1, 3-18:1) + 1-acylglycerophosphoethanolamine (18:1) => diglyceride (1-18:1, 2-18:1) + phosphatidylethanolamine (1-18:1, 2-18:1) | endoplasmic reticulum membrane | 2.3.1.158 | LRO1 | -
r_2947: PE (1-18:1, 2-18:1) diacylglycerol (1-18:1, 2-18:1) acyltransferase, ER membrane | diglyceride (1-18:1, 2-18:1) + phosphatidylethanolamine (1-18:1, 2-18:1) => triglyceride (1-18:1, 2-18:1, 3-18:1) + 1-acylglycerophosphoethanolamine (18:1) | endoplasmic reticulum membrane | 2.3.1.158 | LRO1 | -
r_3008_REV: PC (1-16:0, 2-18:1) diacylglycerol (1-18:1, 2-18:1) acyltransferase, ER membrane (reversible) | triglyceride (1-18:1, 2-18:1, 3-18:1) + 1-acylglycerophosphocholine (16:0) => diglyceride (1-18:1, 2-18:1) + phosphatidylcholine (1-16:0, 2-18:1) | endoplasmic reticulum membrane | 2.3.1.158 | LRO1 | -
r_3004: PC (1-16:0, 2-16:1) diacylglycerol (1-18:1, 2-18:1) acyltransferase, ER membrane | diglyceride (1-18:1, 2-18:1) + phosphatidylcholine (1-16:0, 2-16:1) => triglyceride (1-18:1, 2-18:1, 3-16:1) + 1-acylglycerophosphocholine (16:0) | endoplasmic reticulum membrane | 2.3.1.158 | LRO1 | -